One subsystem of Path2Models BMID000000142328, a genome-scale metabolic model of Neisseria meningitidis serogroup B (strain alpha710): 24 reactions and 12 genes.
The model assigns no subsystems; reactions are grouped by the KEGG pathway of their KEGG reaction, so a group may be only a fragment of its pathway. Arrows are two-way because the pipeline did not curate directions.

1. 5,10-Methylenetetrahydrofolate:dUMP C-methyltransferase, EC 2.1.1.45
   (6R)-5,10-methylenetetrahydrofolate + dUMP ⇌ dTMP + dihydrofolate(2-)  (intracellular)
   Genes: NMBB_1960

2. 5,6,7,8-tetrahydrofolate:NAD+ oxidoreductase, EC 1.5.1.3
   H(+) + NADH(2-) + dihydrofolate(2-) ⇌ (6S)-5,6,7,8-tetrahydrofolate + NAD(+)  (intracellular)
   Genes: NMBB_0341

3. dihydrofolate:NAD+ oxidoreductase, EC 1.5.1.3
   H(+) + NADH(2-) + folate ⇌ dihydrofolate(2-) + NAD(+)  (intracellular)
   Genes: NMBB_0341

4. 5,6,7,8-tetrahydrofolate:NADP+ oxidoreductase, EC 1.5.1.3
   H(+) + dihydrofolate(2-) + NADPH ⇌ NADP(+) + (6S)-5,6,7,8-tetrahydrofolate  (intracellular)
   Genes: NMBB_0341

5. dihydrofolate:NADP+ oxidoreductase, EC 1.5.1.3
   H(+) + NADPH + folate ⇌ dihydrofolate(2-) + NADP(+)  (intracellular)
   Genes: NMBB_0341

6. 5-methyltetrahydrofolate:NADP+ oxidoreductase, EC 1.5.1.20, 1.7.99.5
   H(+) + (6R)-5,10-methylenetetrahydrofolate + NADPH ⇌ 5-methyltetrahydrofolate(2-) + NADP(+)  (intracellular)
   Genes: NMBB_1687

7. 5-methyltetrahydrofolate:NAD+ oxidoreductase, EC 1.5.1.20
   H(+) + NADH(2-) + (6R)-5,10-methylenetetrahydrofolate ⇌ 5-methyltetrahydrofolate(2-) + NAD(+)  (intracellular)
   Genes: NMBB_1687

8. 5-Methyltetrahydrofolate:L-homocysteine S-methyltransferase, EC 2.1.1.13, 2.1.1.14
   L-methionine zwitterion + (6S)-5,6,7,8-tetrahydrofolate ⇌ homocysteine zwitterion + 5-methyltetrahydrofolate(2-)  (intracellular)
   Genes: NMBB_1686

9. 5-methyltetrahydrofolate:ferredoxin oxidoreductase, EC 1.5.7.1
   2 H(+) + 2 reduced ferredoxin + (6R)-5,10-methylenetetrahydrofolate ⇌ 2 oxidized ferredoxin + 5-methyltetrahydrofolate(2-)  (intracellular)
   Genes: NMBB_1687

10. 5,6,7,8-tetrahydrofolate:NAD+ oxidoreductase, EC 1.5.1.3
   2 H(+) + 2 NADH(2-) + folate ⇌ (6S)-5,6,7,8-tetrahydrofolate + 2 NAD(+)  (intracellular)
   Genes: NMBB_0341

11. 5,10-methylenetetrahydrofolate:NAD+ oxidoreductase, EC 1.5.1.15, 1.5.1.5
   (6R)-5,10-methylenetetrahydrofolate + NAD(+) ⇌ NADH(2-) + (6R)-5,10-methenyltetrahydrofolate  (intracellular)
   Genes: NMBB_2390

12. R04326, EC 2.1.2.2
   H2O + N(1)-(5-phospho-D-ribosyl)glycinamide(1-) + (6R)-5,10-methenyltetrahydrofolate ⇌ 2 H(+) + N(2)-formyl-N(1)-(5-phospho-D-ribosyl)glycinamide(2-) + (6S)-5,6,7,8-tetrahydrofolate  (intracellular)
   Genes: NMBB_1795

13. 10-Formyltetrahydrofolate:5'-phosphoribosylglycinamide formyltransferase, EC 2.1.2.2
   H(+) + N(2)-formyl-N(1)-(5-phospho-D-ribosyl)glycinamide(2-) + (6S)-5,6,7,8-tetrahydrofolate ⇌ 10-formyltetrahydrofolate(2-) + N(1)-(5-phospho-D-ribosyl)glycinamide(1-)  (intracellular)
   Genes: NMBB_1795 or NMBB_1641 or NMBB_2102

14. 10-Formyltetrahydrofolate:5'-phosphoribosyl-5-amino-4-imidazolecarboxamide formyltransferase, EC 2.1.2.3
   10-formyltetrahydrofolate(2-) + 5-amino-1-(5-phospho-D-ribosyl)imidazole-4-carboxamide(2-) ⇌ 5-formamido-1-(5-phospho-D-ribosyl)imidazole-4-carboxamide(2-) + (6S)-5,6,7,8-tetrahydrofolate  (intracellular)
   Genes: NMBB_1641 or NMBB_1795 or NMBB_2102

15. 5,10-Methylenetetrahydrofolate:glycine hydroxymethyltransferase, EC 2.1.2.1
   (6R)-5,10-methylenetetrahydrofolate + H2O + glycine ⇌ L-serine + (6S)-5,6,7,8-tetrahydrofolate  (intracellular)
   Genes: NMBB_1184 or NMBB_0632

16. S-aminomethyldihydrolipoylprotein:(6S)-tetrahydrofolate aminomethyltransferase (ammonia-forming), EC 2.1.2.10
   NH4(+) + dihydrolipoylprotein + (6R)-5,10-methylenetetrahydrofolate ⇌ (6S)-5,6,7,8-tetrahydrofolate + S(8)-aminomethyldihydrolipoylprotein  (intracellular)
   Genes: NMBB_0632 or NMBB_1184

17. 10-Formyltetrahydrofolate:L-methionyl-tRNA N-formyltransferase, EC 2.1.2.9
   (6S)-5,6,7,8-tetrahydrofolate + N-formylmethionyl-tRNA(fMet) ⇌ 10-formyltetrahydrofolate(2-) + Met-tRNA(Met)  (intracellular)
   Genes: NMBB_0117

18. 5,10-Methenyltetrahydrofolate 5-hydrolase (decyclizing), EC 3.5.4.9, 6.3.4.3
   H2O + (6R)-5,10-methenyltetrahydrofolate ⇌ H(+) + 10-formyltetrahydrofolate(2-)  (intracellular)
   Genes: NMBB_2390

19. Formate:tetrahydrofolate ligase (ADP-forming), EC 3.5.4.9, 6.3.4.3
   ATP + formate + (6S)-5,6,7,8-tetrahydrofolate ⇌ 10-formyltetrahydrofolate(2-) + ADP + phosphate  (intracellular)
   Genes: NMBB_2102 or NMBB_1641 or NMBB_1795

20. 5,6,7,8-tetrahydrofolate:NADP+ oxidoreductase, EC 1.5.1.3
   2 H(+) + 2 NADPH + folate ⇌ 2 NADP(+) + (6S)-5,6,7,8-tetrahydrofolate  (intracellular)
   Genes: NMBB_0341

21. 5,10-methylenetetrahydrofolate:NADP+ oxidoreductase, EC 1.5.1.5
   (6R)-5,10-methylenetetrahydrofolate + NADP(+) ⇌ (6R)-5,10-methenyltetrahydrofolate + NADPH  (intracellular)
   Genes: NMBB_2390

22. 5-Formyltetrahydrofolate cyclo-ligase (ADP-forming), EC 6.3.3.2
   H(+) + ATP + 5-Formyltetrahydrofolate ⇌ H(+) + (6R)-5,10-methenyltetrahydrofolate + ADP + phosphate  (intracellular)
   Genes: NMBB_2412

23. S-Aminomethyldihydrolipoylprotein:(6S)-tetrahydrofolate aminomethyltransferase (ammonia-forming), EC 2.1.2.10
   H2O + (6R)-5,10-methenyltetrahydrofolate ⇌ H(+) + 5-Formyltetrahydrofolate  (intracellular)
   Genes: NMBB_0632

24. 5,10-Methylenetetrahydrofolate:D-alanine 2-hydroxymethyltransferase, EC 2.1.2.7
   D-alanine zwitterion + (6R)-5,10-methylenetetrahydrofolate + H2O ⇌ 2-methylserine zwitterion + (6S)-5,6,7,8-tetrahydrofolate  (intracellular)
   Genes: NMBB_0632 or NMBB_1184

Subsystem: One carbon pool by folate